bin41.mdl (vicru93/Community-scale-metabolic-modelling-in-AD): Pentose phosphate pathway
Organism: an organism or community that the file does not name
8 reactions and 18 genes.
The model file names no subsystems; reactions are grouped by the subsystem or pathway that their identifiers have in BiGG, VMH, KEGG or MetaCyc, so a group may be only a fragment of its pathway.

1. ATP:D-ribose 5-phosphotransferase, EC 2.7.1.15
   ATP + D-Ribose => ADP + H+ + ribose-5-phosphate  (cytosol)
   Genes: bin41_SPAdes_re-assembly_contigs.fa_assembly.RAST.CDS.168_mRNA and bin41_SPAdes_re-assembly_contigs.fa_assembly.RAST.CDS.1254 and bin41_SPAdes_re-assembly_contigs.fa_assembly.RAST.CDS.168 and bin41_SPAdes_re-assembly_contigs.fa_assembly.RAST.CDS.1254_mRNA
   Rhea 13700, 13698; KEGG R01051; MetaNetX MNXR106804, MNXR140148

2. D-ribose-5-phosphate aldose-ketose-isomerase, EC 5.3.1.6
   ribose-5-phosphate <=> D-Ribulose5-phosphate  (cytosol)
   Genes: bin41_SPAdes_re-assembly_contigs.fa_assembly.RAST.CDS.1645 and bin41_SPAdes_re-assembly_contigs.fa_assembly.RAST.CDS.1645_mRNA
   Rhea 14660; KEGG R01056; MetaNetX MNXR106809

3. D-Ribulose-5-phosphate 3-epimerase, EC 5.1.3.1
   D-Ribulose5-phosphate <=> D-Xylulose5-phosphate  (cytosol)
   Genes: bin41_SPAdes_re-assembly_contigs.fa_assembly.RAST.CDS.1406 and bin41_SPAdes_re-assembly_contigs.fa_assembly.RAST.CDS.1406_mRNA
   Rhea 13680; KEGG R01529; MetaNetX MNXR104083

4. Sedoheptulose-7-phosphate:D-glyceraldehyde-3-phosphate glycolaldehyde transferase, EC 2.2.1.1
   Glyceraldehyde3-phosphate + Sedoheptulose7-phosphate <=> ribose-5-phosphate + D-Xylulose5-phosphate  (cytosol)
   Genes: (bin41_SPAdes_re-assembly_contigs.fa_assembly.RAST.CDS.109 and bin41_SPAdes_re-assembly_contigs.fa_assembly.RAST.CDS.109_mRNA) or (bin41_SPAdes_re-assembly_contigs.fa_assembly.RAST.CDS.110_mRNA and bin41_SPAdes_re-assembly_contigs.fa_assembly.RAST.CDS.110)
   Rhea 10511; KEGG R01641; MetaNetX MNXR107105

5. ATP:D-ribose-5-phosphate diphosphotransferase, EC 2.7.6.1
   ATP + ribose-5-phosphate <=> AMP + H+ + PRPP  (cytosol)
   Genes: bin41_SPAdes_re-assembly_contigs.fa_assembly.RAST.CDS.453_mRNA and bin41_SPAdes_re-assembly_contigs.fa_assembly.RAST.CDS.453
   Rhea 15612; KEGG R01049; MetaNetX MNXR106802

6. ATP:2-dehydro-3-deoxy-D-gluconate 6-phosphotransferase, EC 2.7.1.178, 2.7.1.45
   ATP + 2-keto-3-deoxygluconate => ADP + H+ + 2-Keto-3-deoxy-6-phosphogluconate  (cytosol)
   Genes: bin41_SPAdes_re-assembly_contigs.fa_assembly.RAST.CDS.1484_mRNA and bin41_SPAdes_re-assembly_contigs.fa_assembly.RAST.CDS.1484
   Rhea 14798, 14800; KEGG R01541; MetaNetX MNXR138209

7. 2-deoxy-D-ribose-5-phosphate acetaldehyde-lyase (D-glyceraldehyde-3-phosphate-forming), EC 4.1.2.4
   deoxyribose-5-phosphate <=> Acetaldehyde + Glyceraldehyde3-phosphate  (cytosol)
   Genes: bin41_SPAdes_re-assembly_contigs.fa_assembly.RAST.CDS.2031 and bin41_SPAdes_re-assembly_contigs.fa_assembly.RAST.CDS.2031_mRNA
   KEGG R01066; MetaNetX MNXR141859, MNXR97787

8. Deoxyribokinase, EC 2.7.1.15
   ADP + H+ + deoxyribose-5-phosphate <=> ATP + Thyminose  (cytosol)
   Genes: bin41_SPAdes_re-assembly_contigs.fa_assembly.RAST.CDS.168_mRNA and bin41_SPAdes_re-assembly_contigs.fa_assembly.RAST.CDS.1254 and bin41_SPAdes_re-assembly_contigs.fa_assembly.RAST.CDS.168 and bin41_SPAdes_re-assembly_contigs.fa_assembly.RAST.CDS.1254_mRNA
   Rhea 30874; KEGG R02750; MetaNetX MNXR126494, MNXR141961

Genes: bin41_SPAdes_re-assembly_contigs.fa_assembly.RAST.CDS.1645, bin41_SPAdes_re-assembly_contigs.fa_assembly.RAST.CDS.1645_mRNA, bin41_SPAdes_re-assembly_contigs.fa_assembly.RAST.CDS.168_mRNA, bin41_SPAdes_re-assembly_contigs.fa_assembly.RAST.CDS.1254, bin41_SPAdes_re-assembly_contigs.fa_assembly.RAST.CDS.168, bin41_SPAdes_re-assembly_contigs.fa_assembly.RAST.CDS.1254_mRNA, bin41_SPAdes_re-assembly_contigs.fa_assembly.RAST.CDS.1484_mRNA, bin41_SPAdes_re-assembly_contigs.fa_assembly.RAST.CDS.1484, bin41_SPAdes_re-assembly_contigs.fa_assembly.RAST.CDS.1406, bin41_SPAdes_re-assembly_contigs.fa_assembly.RAST.CDS.1406_mRNA, bin41_SPAdes_re-assembly_contigs.fa_assembly.RAST.CDS.2031, bin41_SPAdes_re-assembly_contigs.fa_assembly.RAST.CDS.2031_mRNA, bin41_SPAdes_re-assembly_contigs.fa_assembly.RAST.CDS.453_mRNA, bin41_SPAdes_re-assembly_contigs.fa_assembly.RAST.CDS.453, bin41_SPAdes_re-assembly_contigs.fa_assembly.RAST.CDS.109, bin41_SPAdes_re-assembly_contigs.fa_assembly.RAST.CDS.109_mRNA, bin41_SPAdes_re-assembly_contigs.fa_assembly.RAST.CDS.110_mRNA, bin41_SPAdes_re-assembly_contigs.fa_assembly.RAST.CDS.110